# Biosynthesis of cofactors - Spirosoma pollinicola
KEGG pathway spir01240
Organism: Spirosoma pollinicola (Prokaryotes > Bacteria > Bacteroidota > Spirosoma)
Genes are placed on KEGG's reference pathway by orthology. The organism may not use every step.
Class: Pathway map

Heme biosynthesis, plants and bacteria, glutamate => heme (module M00121, complete in this genome):
1) L-Glutamate => L-Glutamyl-tRNA(Glu). tRNA(Glu) + L-Glutamate + ATP <=> L-Glutamyl-tRNA(Glu) + Diphosphate + AMP (R05578, EC 6.1.1.17). Catalysed by glutamyl-tRNA synthetase: CWM47_26560.
2) L-Glutamyl-tRNA(Glu) => (S)-4-Amino-5-oxopentanoate. L-Glutamyl-tRNA(Glu) + NADPH + H+ <=> (S)-4-Amino-5-oxopentanoate + tRNA(Glu) + NADP+ (R04109, EC 1.2.1.70). Catalysed by glutamyl-tRNA reductase: CWM47_22520.
3) (S)-4-Amino-5-oxopentanoate => 5-Aminolevulinate. 5-Aminolevulinate <=> (S)-4-Amino-5-oxopentanoate (R02272, EC 5.4.3.8). Catalysed by glutamate-1-semialdehyde 2,1-aminomutase: hemL (CWM47_14530).
4) 5-Aminolevulinate => Porphobilinogen. 2 5-Aminolevulinate <=> Porphobilinogen + 2 H2O (R00036, EC 4.2.1.24). Catalysed by porphobilinogen synthase: CWM47_33630.
5) Porphobilinogen => Hydroxymethylbilane. 4 Porphobilinogen + H2O <=> Hydroxymethylbilane + 4 Ammonia (R00084, EC 2.5.1.61). Catalysed by hydroxymethylbilane synthase: CWM47_25985.
6) Hydroxymethylbilane => Uroporphyrinogen III. Hydroxymethylbilane <=> Uroporphyrinogen III + H2O (R03165, EC 4.2.1.75). Catalysed by uroporphyrinogen-III synthase: CWM47_06460.
7) Uroporphyrinogen III => Coproporphyrinogen III. Uroporphyrinogen III <=> Coproporphyrinogen III + 4 CO2 (R03197, EC 4.1.1.37). Catalysed by uroporphyrinogen decarboxylase: hemE (CWM47_24280).
8) Coproporphyrinogen III => Protoporphyrinogen IX. Coproporphyrinogen III + Oxygen <=> Protoporphyrinogen IX + 2 CO2 + 2 H2O (R03220, EC 1.3.3.3). Catalysed by coproporphyrinogen III oxidase: CWM47_08160. Alternatively: Coproporphyrinogen III + 2 S-Adenosyl-L-methionine <=> Protoporphyrinogen IX + 2 CO2 + 2 L-Methionine + 2 5'-Deoxyadenosine (R06895, EC 1.3.98.3). Catalysed by oxygen-independent coproporphyrinogen III oxidase: hemN (CWM47_21870).
9) Protoporphyrinogen IX => Protoporphyrin. Protoporphyrinogen IX + 3 Acceptor <=> Protoporphyrin + 3 Reduced acceptor (R12605, EC 1.3.99.-). Catalysed by protoporphyrinogen IX oxidase: CWM47_28870.
10) Protoporphyrin => Heme. Protoporphyrin + Fe2+ <=> Heme + 2 H+ (R00310, EC 4.98.1.1). Catalysed by protoporphyrin/coproporphyrin ferrochelatase: CWM47_02360.

Tetrahydrofolate biosynthesis, GTP => THF (module M00126, complete in this genome):
1) GTP => Formamidopyrimidine nucleoside triphosphate. GTP + H2O <=> Formamidopyrimidine nucleoside triphosphate (R00428, EC 3.5.4.16). Catalysed by GTP cyclohydrolase IA: CWM47_02035.
2) Formamidopyrimidine nucleoside triphosphate => 2,5-Diaminopyrimidine nucleoside triphosphate. Formamidopyrimidine nucleoside triphosphate + H2O <=> 2,5-Diaminopyrimidine nucleoside triphosphate + Formate (R05046, EC 3.5.4.16). Catalysed by GTP cyclohydrolase IA: CWM47_02035.
3) 2,5-Diaminopyrimidine nucleoside triphosphate <=> 2,5-Diamino-6-(5'-triphosphoryl-3',4'-trihydroxy-2'-oxopentyl)-amino-4-oxopyrimidine (R05048, EC 3.5.4.16). Catalysed by GTP cyclohydrolase IA: CWM47_02035.
4) 2,5-Diamino-6-(5'-triphosphoryl-3',4'-trihydroxy-2'-oxopentyl)-amino-4-oxopyrimidine => 7,8-Dihydroneopterin 3'-triphosphate. 7,8-Dihydroneopterin 3'-triphosphate + H2O <=> 2,5-Diamino-6-(5'-triphosphoryl-3',4'-trihydroxy-2'-oxopentyl)-amino-4-oxopyrimidine (R04639, EC 3.5.4.16). Catalysed by GTP cyclohydrolase IA: CWM47_02035.
5) 7,8-Dihydroneopterin 3'-triphosphate => Dihydroneopterin phosphate. Reaction R04638. No gene is listed for this step.
6) Dihydroneopterin phosphate => 7,8-Dihydroneopterin. Reaction R04621. No gene is listed for this step.
- Alternative to steps 5-6: 7,8-Dihydroneopterin 3'-triphosphate => 7,8-Dihydroneopterin. 7,8-Dihydroneopterin 3'-triphosphate + 3 H2O <=> 7,8-Dihydroneopterin + 3 Orthophosphate (R04620, EC 3.1.3.1). Catalysed by alkaline phosphatase: CWM47_01240; alkaline phosphatase D: CWM47_16310, CWM47_32920.
7) 7,8-Dihydroneopterin => 6-(Hydroxymethyl)-7,8-dihydropterin. 7,8-Dihydroneopterin <=> Glycolaldehyde + 6-(Hydroxymethyl)-7,8-dihydropterin (R03504, EC 4.1.2.25). Catalysed by 7,8-dihydroneopterin aldolase/epimerase/oxygenase: folB (CWM47_15990).
8) 6-(Hydroxymethyl)-7,8-dihydropterin => 6-Hydroxymethyl-7,8-dihydropterin diphosphate. ATP + 6-(Hydroxymethyl)-7,8-dihydropterin <=> AMP + 6-Hydroxymethyl-7,8-dihydropterin diphosphate (R03503, EC 2.7.6.3). Catalysed by 2-amino-4-hydroxy-6-hydroxymethyldihydropteridine diphosphokinase: folK (CWM47_05230).
9) From the product of step 7: 6-(Hydroxymethyl)-7,8-dihydropterin => Dihydropteroate. 6-(Hydroxymethyl)-7,8-dihydropterin + 4-Aminobenzoate <=> Dihydropteroate + H2O (R03066, EC 2.5.1.15). Catalysed by dihydropteroate synthase: folP (CWM47_08015).
10) From the product of step 8: 6-Hydroxymethyl-7,8-dihydropterin diphosphate => Dihydropteroate. 6-Hydroxymethyl-7,8-dihydropterin diphosphate + 4-Aminobenzoate <=> Diphosphate + Dihydropteroate (R03067, EC 2.5.1.15). Catalysed by dihydropteroate synthase: folP.
11) Dihydropteroate => Dihydrofolate. ATP + Dihydropteroate + L-Glutamate <=> ADP + Orthophosphate + Dihydrofolate (R02237, EC 6.3.2.12, 6.3.2.17). Catalysed by dihydrofolate synthase / folylpolyglutamate synthase: CWM47_14610.
12) Dihydrofolate <=> Tetrahydrofolate. Tetrahydrofolate + NAD+ <=> Dihydrofolate + NADH + H+ (R00936, EC 1.5.1.3). Catalysed by dihydrofolate reductase: CWM47_30065. Alternatively: Tetrahydrofolate + NADP+ <=> Dihydrofolate + NADPH + H+ (R00939, EC 1.5.1.3). Catalysed by dihydrofolate reductase: CWM47_30065.

Pyrimidine ribonucleotide biosynthesis, UMP => UDP/UTP,CDP/CTP (module M00052, complete in this genome):
1) UMP <=> UDP. ATP + UMP <=> ADP + UDP (R00158, EC 2.7.4.22). Catalysed by uridylate kinase: CWM47_20060.
2) UDP <=> UTP. ATP + UDP <=> ADP + UTP (R00156, EC 2.7.4.6). Catalysed by nucleoside-diphosphate kinase: CWM47_27185.
3) UTP => CTP. ATP + UTP + Ammonia <=> ADP + Orthophosphate + CTP (R00571, EC 6.3.4.2). Catalysed by CTP synthase: CWM47_14515. Alternatively: ATP + UTP + L-Glutamine + H2O <=> ADP + Orthophosphate + CTP + L-Glutamate (R00573, EC 6.3.4.2). Catalysed by CTP synthase: CWM47_14515.
4) CTP <=> CDP. ATP + CDP <=> ADP + CTP (R00570, EC 2.7.4.6). Catalysed by nucleoside-diphosphate kinase: CWM47_27185.

NAD biosynthesis, aspartate => quinolinate => NAD (module M00115, complete in this genome):
1) L-Aspartate => Iminoaspartate. L-Aspartate + Oxygen <=> Iminoaspartate + Hydrogen peroxide (R00481, EC 1.4.3.16). Catalysed by L-aspartate oxidase: nadB (CWM47_11280).
2) Iminoaspartate => Quinolinate. Quinolinate + 2 H2O + Orthophosphate <=> Iminoaspartate + Glycerone phosphate (R04292, EC 2.5.1.72). Catalysed by quinolinate synthase: CWM47_11285.
3) Quinolinate => Nicotinate D-ribonucleotide. Nicotinate D-ribonucleotide + Diphosphate + CO2 <=> Quinolinate + 5-Phospho-alpha-D-ribose 1-diphosphate (R03348, EC 2.4.2.19). Catalysed by nicotinate-nucleotide pyrophosphorylase (carboxylating): nadC (CWM47_11100).
4) Nicotinate D-ribonucleotide => Deamino-NAD+. ATP + Nicotinate D-ribonucleotide <=> Diphosphate + Deamino-NAD+ (R03005, EC 2.7.7.18). Catalysed by nicotinate-nucleotide adenylyltransferase: CWM47_10360.
5) Deamino-NAD+ => NAD+. ATP + Deamino-NAD+ + L-Glutamine + H2O <=> AMP + Diphosphate + NAD+ + L-Glutamate (R00257, EC 6.3.5.1). Catalysed by NAD+ synthase (glutamine-hydrolysing): nadE (CWM47_02405).

Coenzyme A biosynthesis, pantothenate => CoA (module M00120, complete in this genome):
1) Pantothenate => D-4'-Phosphopantothenate. ATP + Pantothenate <=> ADP + D-4'-Phosphopantothenate (R03018, EC 2.7.1.33). Catalysed by type III pantothenate kinase: CWM47_06980, CWM47_23095.
2) D-4'-Phosphopantothenate => (R)-4'-Phosphopantothenoyl-L-cysteine. CTP + D-4'-Phosphopantothenate + L-Cysteine <=> CMP + Diphosphate + (R)-4'-Phosphopantothenoyl-L-cysteine (R04231, EC 6.3.2.5). Catalysed by phosphopantothenoylcysteine decarboxylase / phosphopantothenate---cysteine ligase: coaBC (CWM47_07020).
3) (R)-4'-Phosphopantothenoyl-L-cysteine => Pantetheine 4'-phosphate. (R)-4'-Phosphopantothenoyl-L-cysteine <=> Pantetheine 4'-phosphate + CO2 (R03269, EC 4.1.1.36). Catalysed by phosphopantothenoylcysteine decarboxylase / phosphopantothenate---cysteine ligase: coaBC.
4) Pantetheine 4'-phosphate => Dephospho-CoA. ATP + Pantetheine 4'-phosphate <=> Diphosphate + Dephospho-CoA (R03035, EC 2.7.7.3). Catalysed by pantetheine-phosphate adenylyltransferase: CWM47_19190.
5) Dephospho-CoA => CoA. ATP + Dephospho-CoA <=> ADP + CoA (R00130, EC 2.7.1.24). Catalysed by dephospho-CoA kinase: coaE (CWM47_23415).

Biotin biosynthesis, pimeloyl-ACP/CoA => biotin (module M00123, complete in this genome):
1) Pimeloyl-[acyl-carrier protein] => 8-Amino-7-oxononanoate. Pimeloyl-[acyl-carrier protein] + L-Alanine <=> 8-Amino-7-oxononanoate + Acyl-carrier protein + CO2 (R10124, EC 2.3.1.47). Catalysed by 8-amino-7-oxononanoate synthase: CWM47_10420.
2) New starting compound: Pimeloyl-CoA => 8-Amino-7-oxononanoate. Pimeloyl-CoA + L-Alanine <=> 8-Amino-7-oxononanoate + CoA + CO2 (R03210, EC 2.3.1.47). Catalysed by 8-amino-7-oxononanoate synthase: CWM47_10420.
3) 8-Amino-7-oxononanoate => 7,8-Diaminononanoate. S-Adenosyl-L-methionine + 8-Amino-7-oxononanoate <=> S-Adenosyl-4-methylthio-2-oxobutanoate + 7,8-Diaminononanoate (R03231, EC 2.6.1.62). Catalysed by adenosylmethionine---8-amino-7-oxononanoate aminotransferase: bioA (CWM47_16285).
4) 7,8-Diaminononanoate => Dethiobiotin. ATP + 7,8-Diaminononanoate + CO2 <=> ADP + Orthophosphate + Dethiobiotin (R03182, EC 6.3.3.3). Catalysed by dethiobiotin synthetase: bioD (CWM47_10425).
5) Dethiobiotin => Biotin. Dethiobiotin + Sulfur donor + 2 S-Adenosyl-L-methionine + 2 e- + 2 H+ <=> Biotin + 2 L-Methionine + 2 5'-Deoxyadenosine (R01078, EC 2.8.1.6). Catalysed by biotin synthase: bioB (CWM47_07615).

Molybdenum cofactor biosynthesis, GTP => molybdenum cofactor (module M00880, complete in this genome):
1) GTP => (8S)-3',8-Cyclo-7,8-dihydroguanosine 5'-triphosphate. GTP + S-Adenosyl-L-methionine + Reduced acceptor <=> (8S)-3',8-Cyclo-7,8-dihydroguanosine 5'-triphosphate + 5'-Deoxyadenosine + L-Methionine + Acceptor (R09394, EC 4.1.99.22). Catalysed by GTP 3',8-cyclase: moaA (CWM47_23660).
2) (8S)-3',8-Cyclo-7,8-dihydroguanosine 5'-triphosphate => Precursor Z. (8S)-3',8-Cyclo-7,8-dihydroguanosine 5'-triphosphate + H2O <=> Precursor Z + Diphosphate (R11372, EC 4.6.1.17). Catalysed by cyclic pyranopterin monophosphate synthase: moaC (CWM47_00675).
3) Precursor Z => Molybdopterin. Precursor Z + 2 Thiocarboxy-[sulfur-carrier protein] <=> Molybdopterin + 2 Sulfur-carrier protein (R09395, EC 2.8.1.12). Catalysed by molybdopterin synthase catalytic subunit: CWM47_25285.
4) Molybdopterin => Adenylated molybdopterin. ATP + Molybdopterin <=> Diphosphate + Adenylated molybdopterin (R09726, EC 2.7.7.75). Catalysed by molybdopterin adenylyltransferase: CWM47_15430.
5) Adenylated molybdopterin => Molybdoenzyme molybdenum cofactor. Adenylated molybdopterin + Molybdate <=> Molybdoenzyme molybdenum cofactor + AMP + H2O (R09735, EC 2.10.1.1). Catalysed by molybdopterin molybdotransferase: CWM47_00680.

Adenine ribonucleotide biosynthesis, IMP => ADP,ATP (module M00049, complete in this genome):
1) IMP => N6-(1,2-Dicarboxyethyl)-AMP. GTP + IMP + L-Aspartate <=> GDP + Orthophosphate + N6-(1,2-Dicarboxyethyl)-AMP (R01135, EC 6.3.4.4). Catalysed by adenylosuccinate synthase: CWM47_19795.
2) N6-(1,2-Dicarboxyethyl)-AMP => AMP. N6-(1,2-Dicarboxyethyl)-AMP <=> Fumarate + AMP (R01083, EC 4.3.2.2). Catalysed by adenylosuccinate lyase: CWM47_27455.
3) AMP => ADP. ATP + AMP <=> 2 ADP (R00127, EC 2.7.4.3). Catalysed by adenylate kinase: CWM47_11425.
4) ADP => ATP. ATP + NDP <=> ADP + Nucleoside triphosphate (R00331, EC 2.7.4.6). Catalysed by nucleoside-diphosphate kinase: CWM47_27185.

Lipoic acid biosynthesis, plants and bacteria, octanoyl-ACP => dihydrolipoyl-E2/H (module M00881, complete in this genome):
1) Octanoyl-[acp] => [Lipoyl-carrier protein E2]-N6-octanoyl-L-lysine. Octanoyl-[acp] + Lipoyl-carrier protein E2 <=> [Lipoyl-carrier protein E2]-N6-octanoyl-L-lysine + Acyl-carrier protein (R12427, EC 2.3.1.181). Catalysed by lipoyl(octanoyl) transferase: CWM47_16225.
2) [Lipoyl-carrier protein E2]-N6-octanoyl-L-lysine => Enzyme N6-(dihydrolipoyl)lysine. [Lipoyl-carrier protein E2]-N6-octanoyl-L-lysine + [Fe-S] cluster scaffold protein carrying a [4Fe-4S]2+ cluster + 2 S-Adenosyl-L-methionine + 2 Reduced [2Fe-2S] ferredoxin + 8 H+ <=> Enzyme N6-(dihydrolipoyl)lysine + [Fe-S] cluster scaffold protein + 2 Hydrogen sulfide + 4 Fe2+ + 2 L-Methionine + 2 5'-Deoxyadenosine + 2 Oxidized [2Fe-2S] ferredoxin (R12423, EC 2.8.1.8). Catalysed by lipoyl synthase: lipA (CWM47_09270).
3) From the substrate of step 1: Octanoyl-[acp] => [Glycine cleavage system H]-N6-octanoyl-L-lysine. Octanoyl-[acp] + Glycine cleavage system H <=> [Glycine cleavage system H]-N6-octanoyl-L-lysine + Acyl-carrier protein (R12428, EC 2.3.1.181). Catalysed by lipoyl(octanoyl) transferase: CWM47_16225.
4) [Glycine cleavage system H]-N6-octanoyl-L-lysine => Dihydrolipoylprotein. [Glycine cleavage system H]-N6-octanoyl-L-lysine + [Fe-S] cluster scaffold protein carrying a [4Fe-4S]2+ cluster + 2 S-Adenosyl-L-methionine + 2 Reduced [2Fe-2S] ferredoxin + 8 H+ <=> Dihydrolipoylprotein + [Fe-S] cluster scaffold protein + 2 Hydrogen sulfide + 4 Fe2+ + 2 L-Methionine + 2 5'-Deoxyadenosine + 2 Oxidized [2Fe-2S] ferredoxin (R12424, EC 2.8.1.8). Catalysed by lipoyl synthase: lipA.

Riboflavin biosynthesis, plants and bacteria, GTP => riboflavin/FMN/FAD (module M00125, partly present):
1) GTP => 2,5-Diamino-6-(5-phospho-D-ribosylamino)pyrimidin-4(3H)-one. GTP + 4 H2O <=> Formate + 2,5-Diamino-6-(5-phospho-D-ribosylamino)pyrimidin-4(3H)-one + 2 Orthophosphate (R00425, EC 3.5.4.25). Catalysed by 3,4-dihydroxy 2-butanone 4-phosphate synthase / GTP cyclohydrolase II: CWM47_23140.
2) 2,5-Diamino-6-(5-phospho-D-ribosylamino)pyrimidin-4(3H)-one => 5-Amino-6-(5'-phosphoribosylamino)uracil. 2,5-Diamino-6-(5-phospho-D-ribosylamino)pyrimidin-4(3H)-one + H2O <=> 5-Amino-6-(5'-phosphoribosylamino)uracil + Ammonia (R03459, EC 3.5.4.26). Catalysed by diaminohydroxyphosphoribosylaminopyrimidine deaminase / 5-amino-6-(5-phosphoribosylamino)uracil reductase: ribD (CWM47_25665).
3) 5-Amino-6-(5'-phosphoribosylamino)uracil => 5-Amino-6-(5'-phospho-D-ribitylamino)uracil. 5-Amino-6-(5'-phospho-D-ribitylamino)uracil + NADP+ <=> 5-Amino-6-(5'-phosphoribosylamino)uracil + NADPH + H+ (R03458, EC 1.1.1.193). Catalysed by diaminohydroxyphosphoribosylaminopyrimidine deaminase / 5-amino-6-(5-phosphoribosylamino)uracil reductase: ribD.
4) 5-Amino-6-(5'-phospho-D-ribitylamino)uracil => 5-Amino-6-(1-D-ribitylamino)uracil. Reaction R07280. No gene is listed for this step.
5) New starting compound: D-Ribulose 5-phosphate => L-3,4-Dihydroxybutan-2-one 4-phosphate. D-Ribulose 5-phosphate <=> L-3,4-Dihydroxybutan-2-one 4-phosphate + Formate (R07281, EC 4.1.99.12). Catalysed by 3,4-dihydroxy 2-butanone 4-phosphate synthase / GTP cyclohydrolase II: CWM47_23140.
6) 5-Amino-6-(1-D-ribitylamino)uracil + L-3,4-Dihydroxybutan-2-one 4-phosphate => 6,7-Dimethyl-8-(D-ribityl)lumazine. 5-Amino-6-(1-D-ribitylamino)uracil + L-3,4-Dihydroxybutan-2-one 4-phosphate <=> 6,7-Dimethyl-8-(D-ribityl)lumazine + 2 H2O + Orthophosphate (R04457, EC 2.5.1.78). Catalysed by 6,7-dimethyl-8-ribityllumazine synthase: CWM47_10705.
7) 6,7-Dimethyl-8-(D-ribityl)lumazine => Riboflavin. 2 6,7-Dimethyl-8-(D-ribityl)lumazine <=> Riboflavin + 5-Amino-6-(1-D-ribitylamino)uracil (R00066, EC 2.5.1.9). Catalysed by riboflavin synthase: CWM47_13035.
8) Riboflavin => FMN. ATP + Riboflavin <=> ADP + FMN (R00549, EC 2.7.1.26). Catalysed by riboflavin kinase / FMN adenylyltransferase: CWM47_01760.
9) FMN => FAD. ATP + FMN <=> Diphosphate + FAD (R00161, EC 2.7.7.2). Catalysed by riboflavin kinase / FMN adenylyltransferase: CWM47_01760.

Pimeloyl-ACP biosynthesis, BioC-BioH pathway, malonyl-ACP => pimeloyl-ACP (module M00572, partly present):
1) Malonyl-[acyl-carrier protein] => Malonyl-[acp] methyl ester. Reaction R09543. No gene is listed for this step.
2) Malonyl-[acp] methyl ester => 3-Ketoglutaryl-[acp] methyl ester. Malonyl-[acp] methyl ester + Malonyl-[acyl-carrier protein] <=> 3-Ketoglutaryl-[acp] methyl ester + CO2 + Acyl-carrier protein (R10115, EC 2.3.1.179). Catalysed by 3-oxoacyl-[acyl-carrier-protein] synthase II: CWM47_06605, fabF (CWM47_11200), CWM47_22830, CWM47_22840, fabF (CWM47_29310).
3) 3-Ketoglutaryl-[acp] methyl ester => 3-Hydroxyglutaryl-[acp] methyl ester. 3-Ketoglutaryl-[acp] methyl ester + NADPH + H+ <=> 3-Hydroxyglutaryl-[acp] methyl ester + NADP+ (R10116, EC 1.1.1.100). Catalysed by 3-oxoacyl-[acyl-carrier protein] reductase: CWM47_00750, CWM47_02630, fabG (CWM47_07445), CWM47_09205, CWM47_09510, CWM47_16050.
4) 3-Hydroxyglutaryl-[acp] methyl ester => Enoylglutaryl-[acp] methyl ester. 3-Hydroxyglutaryl-[acp] methyl ester <=> Enoylglutaryl-[acp] methyl ester + H2O (R10117, EC 4.2.1.59). Catalysed by 3-hydroxyacyl-[acyl-carrier-protein] dehydratase: CWM47_06610, CWM47_22835.
5) Enoylglutaryl-[acp] methyl ester => Glutaryl-[acp] methyl ester. Enoylglutaryl-[acp] methyl ester + NADPH + H+ <=> Glutaryl-[acp] methyl ester + NADP+ (R10118, EC 1.3.1.10). Catalysed by enoyl-[acyl-carrier protein] reductase I: CWM47_16305.
6) Glutaryl-[acp] methyl ester => 3-Ketopimeloyl-[acp] methyl ester. Glutaryl-[acp] methyl ester + Malonyl-[acyl-carrier protein] <=> 3-Ketopimeloyl-[acp] methyl ester + CO2 + Acyl-carrier protein (R10119, EC 2.3.1.179). Catalysed by 3-oxoacyl-[acyl-carrier-protein] synthase II: CWM47_06605, fabF, CWM47_22830, CWM47_22840.
7) 3-Ketopimeloyl-[acp] methyl ester => 3-Hydroxypimeloyl-[acp] methyl ester. 3-Ketopimeloyl-[acp] methyl ester + NADPH + H+ <=> 3-Hydroxypimeloyl-[acp] methyl ester + NADP+ (R10120, EC 1.1.1.100). Catalysed by 3-oxoacyl-[acyl-carrier protein] reductase: CWM47_00750, CWM47_02630, fabG, CWM47_09205, CWM47_09510, CWM47_16050.
8) 3-Hydroxypimeloyl-[acp] methyl ester => Enoylpimeloyl-[acp] methyl ester. 3-Hydroxypimeloyl-[acp] methyl ester <=> Enoylpimeloyl-[acp] methyl ester + H2O (R10121, EC 4.2.1.59). Catalysed by 3-hydroxyacyl-[acyl-carrier-protein] dehydratase: CWM47_06610, CWM47_22835.
9) Enoylpimeloyl-[acp] methyl ester => Pimeloyl-[acyl-carrier protein] methyl ester. Enoylpimeloyl-[acp] methyl ester + NADPH + H+ <=> Pimeloyl-[acyl-carrier protein] methyl ester + NADP+ (R10122, EC 1.3.1.10). Catalysed by enoyl-[acyl-carrier protein] reductase I: CWM47_16305.
10) Pimeloyl-[acyl-carrier protein] methyl ester => Pimeloyl-[acyl-carrier protein]. Reaction R09725. No gene is listed for this step.

Menaquinone biosynthesis, chorismate (+ polyprenyl-PP) => menaquinol (module M00116, partly present):
1) Chorismate <=> Isochorismate. Reaction R01717. No gene is listed for this step.
2) Isochorismate => 2-Succinyl-5-enolpyruvyl-6-hydroxy-3-cyclohexene-1-carboxylate. Isochorismate + 2-Oxoglutarate <=> 2-Succinyl-5-enolpyruvyl-6-hydroxy-3-cyclohexene-1-carboxylate + CO2 (R08165, EC 2.2.1.9). Catalysed by 2-succinyl-5-enolpyruvyl-6-hydroxy-3-cyclohexene-1-carboxylate synthase: menD (CWM47_14630).
3) 2-Succinyl-5-enolpyruvyl-6-hydroxy-3-cyclohexene-1-carboxylate => (1R,6R)-6-Hydroxy-2-succinylcyclohexa-2,4-diene-1-carboxylate. Reaction R08166. No gene is listed for this step.
4) (1R,6R)-6-Hydroxy-2-succinylcyclohexa-2,4-diene-1-carboxylate => 2-Succinylbenzoate. 2-Succinylbenzoate + H2O <=> (1R,6R)-6-Hydroxy-2-succinylcyclohexa-2,4-diene-1-carboxylate (R04031, EC 4.2.1.113). Catalysed by o-succinylbenzoate synthase: CWM47_14490.
5) 2-Succinylbenzoate => 2-Succinylbenzoyl-CoA. ATP + 2-Succinylbenzoate + CoA <=> AMP + Diphosphate + 2-Succinylbenzoyl-CoA (R04030, EC 6.2.1.26). Catalysed by o-succinylbenzoate---CoA ligase: CWM47_14110.
6) 2-Succinylbenzoyl-CoA => 1,4-Dihydroxy-2-naphthoyl-CoA. 2-Succinylbenzoyl-CoA <=> 1,4-Dihydroxy-2-naphthoyl-CoA + H2O (R07263, EC 4.1.3.36). Catalysed by naphthoate synthase: CWM47_14125.
7) 1,4-Dihydroxy-2-naphthoyl-CoA => 1,4-Dihydroxy-2-naphthoate. 1,4-Dihydroxy-2-naphthoyl-CoA + H2O <=> 1,4-Dihydroxy-2-naphthoate + CoA (R07262, EC 3.1.2.28). Catalysed by 1,4-dihydroxy-2-naphthoyl-CoA hydrolase: CWM47_25795.
8) 1,4-Dihydroxy-2-naphthoate + all-trans-Polyprenyl diphosphate => Demethylmenaquinol. all-trans-Polyprenyl diphosphate + 1,4-Dihydroxy-2-naphthoate <=> Demethylmenaquinol + Diphosphate + CO2 (R10757, EC 2.5.1.74). Catalysed by 1,4-dihydroxy-2-naphthoate polyprenyltransferase: CWM47_24855.
9) Demethylmenaquinol => Menaquinol. Demethylmenaquinol + S-Adenosyl-L-methionine <=> Menaquinol + S-Adenosyl-L-homocysteine (R09736, EC 2.1.1.163). Catalysed by demethylmenaquinone methyltransferase / 2-methoxy-6-polyprenyl-1,4-benzoquinol methylase: CWM47_24185.

Siroheme biosynthesis, glutamyl-tRNA => siroheme (module M00846, partly present):
1) L-Glutamyl-tRNA(Glu) => (S)-4-Amino-5-oxopentanoate. Reaction R04109 (CWM47_22520), as in step 2 of module M00121.
2) (S)-4-Amino-5-oxopentanoate => 5-Aminolevulinate. Reaction R02272 (hemL), as in step 3 of module M00121.
3) 5-Aminolevulinate => Porphobilinogen. Reaction R00036 (CWM47_33630), as in step 4 of module M00121.
4) Porphobilinogen => Hydroxymethylbilane. Reaction R00084 (CWM47_25985), as in step 5 of module M00121.
5) Hydroxymethylbilane => Uroporphyrinogen III. Reaction R03165 (CWM47_06460), as in step 6 of module M00121.
6) Uroporphyrinogen III => Precorrin 2. 2 S-Adenosyl-L-methionine + Uroporphyrinogen III <=> 2 S-Adenosyl-L-homocysteine + Precorrin 2 (R03194, EC 2.1.1.107). Catalysed by uroporphyrin-III C-methyltransferase: cobA (CWM47_11030), cobA (CWM47_14665).
7) Precorrin 2 => Sirohydrochlorin. Precorrin 2 + NAD+ <=> Sirohydrochlorin + NADH + H+ (R03947, EC 1.3.1.76). Catalysed by precorrin-2 dehydrogenase: CWM47_09020.
8) Sirohydrochlorin => Siroheme. Reaction R02864. No gene is listed for this step.

De novo pyrimidine biosynthesis, glutamine (+ PRPP) => UMP (module M00051, partly present):
1) L-Glutamine => Carbamoyl phosphate. 2 ATP + L-Glutamine + HCO3- + H2O <=> 2 ADP + Orthophosphate + L-Glutamate + Carbamoyl phosphate (R00575, EC 6.3.5.5). Catalysed by carbamoyl-phosphate synthase large subunit: CWM47_16735; carbamoyl-phosphate synthase small subunit: CWM47_15665.
2) Carbamoyl phosphate => N-Carbamoyl-L-aspartate. Carbamoyl phosphate + L-Aspartate <=> Orthophosphate + N-Carbamoyl-L-aspartate (R01397, EC 2.1.3.2). Catalysed by aspartate carbamoyltransferase catalytic subunit: CWM47_12485.
3) N-Carbamoyl-L-aspartate => (S)-Dihydroorotate. (S)-Dihydroorotate + H2O <=> N-Carbamoyl-L-aspartate (R01993, EC 3.5.2.3). Catalysed by dihydroorotase: CWM47_22165, CWM47_22185, CWM47_24625, CWM47_33625.
4) (S)-Dihydroorotate => Orotate. (S)-Dihydroorotate + Quinone <=> Orotate + Hydroquinone (R01868, EC 1.3.5.2). Catalysed by dihydroorotate dehydrogenase: CWM47_16105.
5) Orotate + 5-Phospho-alpha-D-ribose 1-diphosphate => Orotidine 5'-phosphate. Orotidine 5'-phosphate + Diphosphate <=> Orotate + 5-Phospho-alpha-D-ribose 1-diphosphate (R01870, EC 2.4.2.10). Catalysed by orotate phosphoribosyltransferase: CWM47_19310.
6) Orotidine 5'-phosphate => UMP. Orotidine 5'-phosphate <=> UMP + CO2 (R00965, EC 4.1.1.23). Catalysed by orotidine-5'-phosphate decarboxylase: pyrF (CWM47_09325).

Ascorbate biosynthesis, animals, glucose-1P => ascorbate (module M00129, partly present):
1) D-Glucose 1-phosphate => UDP-glucose. UTP + D-Glucose 1-phosphate <=> Diphosphate + UDP-glucose (R00289, EC 2.7.7.9). Catalysed by UTP--glucose-1-phosphate uridylyltransferase: CWM47_12745, galU (CWM47_28685).
2) UDP-glucose => UDP-glucuronate. UDP-glucose + H2O + 2 NAD+ <=> UDP-glucuronate + 2 NADH + 2 H+ (R00286, EC 1.1.1.22). Catalysed by UDPglucose 6-dehydrogenase: CWM47_12215.
3) UDP-glucuronate => beta-D-Glucuronoside. Reaction R01383. No gene is listed for this step.
4) beta-D-Glucuronoside => D-Glucuronate. H2O + beta-D-Glucuronoside <=> D-Glucuronate + Alcohol (R01478, EC 3.2.1.31). Catalysed by beta-glucuronidase: CWM47_10620.
5) D-Glucuronate => L-Gulonate. Reaction R01481. No gene is listed for this step.
6) L-Gulonate => L-Gulono-1,4-lactone. L-Gulono-1,4-lactone + H2O <=> L-Gulonate (R02933, EC 3.1.1.17). Catalysed by gluconolactonase: CWM47_06570, CWM47_19585, CWM47_22160, CWM47_24985.
7) L-Gulono-1,4-lactone => Ascorbate. Reaction R03184 then R00647 or R10053. No gene is listed for this step.

Pantothenate biosynthesis, valine/L-aspartate => pantothenate (module M00119, partly present):
1) L-Valine <=> 3-Methyl-2-oxobutanoic acid. L-Valine + 2-Oxoglutarate <=> 3-Methyl-2-oxobutanoic acid + L-Glutamate (R01214, EC 2.6.1.42). Catalysed by branched-chain amino acid aminotransferase: CWM47_03720, CWM47_10430, CWM47_29835.
2) 3-Methyl-2-oxobutanoic acid => 2-Dehydropantoate. 5,10-Methylenetetrahydrofolate + 3-Methyl-2-oxobutanoic acid + H2O <=> Tetrahydrofolate + 2-Dehydropantoate (R01226, EC 2.1.2.11). Catalysed by 3-methyl-2-oxobutanoate hydroxymethyltransferase: panB (CWM47_05260).
3) 2-Dehydropantoate => (R)-Pantoate. Reaction R02472. No gene is listed for this step.
4) New starting compound: L-Aspartate => beta-Alanine. L-Aspartate <=> beta-Alanine + CO2 (R00489, EC 4.1.1.11). Catalysed by aspartate 1-decarboxylase: CWM47_08620.
5) (R)-Pantoate + beta-Alanine => Pantothenate. ATP + (R)-Pantoate + beta-Alanine <=> AMP + Diphosphate + Pantothenate (R02473, EC 6.3.2.1). Catalysed by pantoate--beta-alanine ligase: CWM47_04990.

C1-unit interconversion, prokaryotes (module M00140, partly present):
1) Tetrahydrofolate => 5,10-Methylenetetrahydrofolate. 5,10-Methylenetetrahydrofolate + Glycine + H2O <=> Tetrahydrofolate + L-Serine (R00945, EC 2.1.2.1). Catalysed by glycine hydroxymethyltransferase: glyA (CWM47_26195).
2) 5,10-Methylenetetrahydrofolate <=> 5,10-Methenyltetrahydrofolate. 5,10-Methylenetetrahydrofolate + NADP+ <=> 5,10-Methenyltetrahydrofolate + NADPH (R01220, EC 1.5.1.5). Catalysed by methylenetetrahydrofolate dehydrogenase (NADP+) / methenyltetrahydrofolate cyclohydrolase: CWM47_04050.
3) 5,10-Methenyltetrahydrofolate <=> 10-Formyltetrahydrofolate. 5,10-Methenyltetrahydrofolate + H2O <=> 10-Formyltetrahydrofolate + H+ (R01655, EC 3.5.4.9). Catalysed by methylenetetrahydrofolate dehydrogenase (NADP+) / methenyltetrahydrofolate cyclohydrolase: CWM47_04050.
4) 10-Formyltetrahydrofolate => Tetrahydrofolate. Reaction R00943. No gene is listed for this step.

Thiamine biosynthesis, archaea, AIR (+ NAD+) => TMP/TPP (module M00896, partly present):
1) Glycine + NAD+ => ADP-5-ethyl-4-methylthiazole-2-carboxylate. Reaction R12026. No gene is listed for this step.
2) ADP-5-ethyl-4-methylthiazole-2-carboxylate => 2-(2-Carboxy-4-methylthiazol-5-yl)ethyl phosphate. Reaction R10711. No gene is listed for this step.
3) New starting compound: Aminoimidazole ribotide => 4-Amino-2-methyl-5-(phosphooxymethyl)pyrimidine. Reaction R03472. No gene is listed for this step.
4) 4-Amino-2-methyl-5-(phosphooxymethyl)pyrimidine => 4-Amino-5-hydroxymethyl-2-methylpyrimidine diphosphate. ATP + 4-Amino-2-methyl-5-(phosphooxymethyl)pyrimidine <=> ADP + 4-Amino-5-hydroxymethyl-2-methylpyrimidine diphosphate (R04509, EC 2.7.4.7). Catalysed by hydroxymethylpyrimidine/phosphomethylpyrimidine kinase: thiD (CWM47_08795).
5) 4-Amino-5-hydroxymethyl-2-methylpyrimidine diphosphate + 2-(2-Carboxy-4-methylthiazol-5-yl)ethyl phosphate => Thiamin monophosphate. 4-Amino-5-hydroxymethyl-2-methylpyrimidine diphosphate + 2-(2-Carboxy-4-methylthiazol-5-yl)ethyl phosphate <=> Thiamin monophosphate + Diphosphate + CO2 (R10712, EC 2.5.1.3). Catalysed by thiamine-phosphate pyrophosphorylase: thiE (CWM47_08790).
6) Thiamin monophosphate => Thiamin diphosphate. ATP + Thiamin monophosphate <=> ADP + Thiamin diphosphate (R00617, EC 2.7.4.16). Catalysed by thiamine-monophosphate kinase: thiL (CWM47_14855).

Further reactions:
- 2-Methoxy-6-all-trans-polyprenyl-1,4-benzoquinol => 5-Methoxy-2-methyl-3-(all-trans-polyprenyl)benzene-1,4-diol. S-Adenosyl-L-methionine + 2-Methoxy-6-all-trans-polyprenyl-1,4-benzoquinol <=> S-Adenosyl-L-homocysteine + 5-Methoxy-2-methyl-3-(all-trans-polyprenyl)benzene-1,4-diol (R09737, EC 2.1.1.201). Catalysed by demethylmenaquinone methyltransferase / 2-methoxy-6-polyprenyl-1,4-benzoquinol methylase: CWM47_24185.
- Cob(II)yrinate a,c diamide => Adenosyl cobyrinate a,c diamide. 2 ATP + 2 Cob(II)yrinate a,c diamide + [Reduced NADPH---hemoprotein reductase] <=> 2 Triphosphate + 2 Adenosyl cobyrinate a,c diamide + [Oxidized NADPH---hemoprotein reductase] (R12184, EC 2.5.1.17). Catalysed by cob(I)alamin adenosyltransferase: CWM47_29830.
- Coproporphyrin III => Fe-coproporphyrin III. Fe-coproporphyrin III + 2 H+ <=> Coproporphyrin III + Fe2+ (R11329, EC 4.99.1.9). Catalysed by protoporphyrin/coproporphyrin ferrochelatase: CWM47_02360.
- 3-Hydroxy-L-kynurenine => 3-Hydroxyanthranilate. 3-Hydroxy-L-kynurenine + H2O <=> 3-Hydroxyanthranilate + L-Alanine (R02668, EC 3.7.1.3). Catalysed by kynureninase: kynU (CWM47_04085).
- Glycine => Iminoglycine. Glycine + Oxygen <=> Iminoglycine + Hydrogen peroxide (R07463, EC 1.4.3.19). Catalysed by glycine oxidase: CWM47_09575.
- D-Fructose 6-phosphate => D-Mannose 6-phosphate. D-Mannose 6-phosphate <=> D-Fructose 6-phosphate (R00772, EC 5.3.1.8). Catalysed by mannose-6-phosphate isomerase: CWM47_12965.
- GDP-mannose <=> GDP-L-galactose (R00889, EC 5.1.3.18). Catalysed by GDP-D-mannose 3', 5'-epimerase: CWM47_12600.
- 2-Oxo-3-hydroxy-4-phosphobutanoate <=> O-Phospho-4-hydroxy-L-threonine. O-Phospho-4-hydroxy-L-threonine + 2-Oxoglutarate <=> 2-Oxo-3-hydroxy-4-phosphobutanoate + L-Glutamate (R05085, EC 2.6.1.52). Catalysed by phosphoserine aminotransferase: CWM47_07530, CWM47_29965.
- 3-Amino-2-oxopropyl phosphate => Pyridoxine phosphate. 3-Amino-2-oxopropyl phosphate + 1-Deoxy-D-xylulose 5-phosphate <=> Pyridoxine phosphate + Orthophosphate + 2 H2O (R05838, EC 2.6.99.2). Catalysed by pyridoxine 5-phosphate synthase: CWM47_26125.
- Pyridoxine phosphate => Pyridoxal phosphate. Pyridoxine phosphate + Oxygen <=> Hydrogen peroxide + Pyridoxal phosphate (R00278, EC 1.4.3.5). Catalysed by pyridoxamine 5'-phosphate oxidase: CWM47_04035, pdxH (CWM47_25920).
- Thiamin monophosphate => Thiamine. Thiamin monophosphate + H2O <=> Thiamine + Orthophosphate (R02135, EC 3.1.3.1). Catalysed by alkaline phosphatase: CWM47_01240.
- Thiamine => Thiamin diphosphate. ATP + Thiamine <=> AMP + Thiamin diphosphate (R00619, EC 2.7.6.2). Catalysed by thiamine pyrophosphokinase: CWM47_00610.
- Phosphoenolpyruvate => (2R)-O-Phospho-3-sulfolactate. (2R)-O-Phospho-3-sulfolactate <=> Sulfite + Phosphoenolpyruvate (R07476, EC 4.4.1.19). Catalysed by phosphosulfolactate synthase: CWM47_32745.
- (2R)-O-Phospho-3-sulfolactate => (2R)-3-Sulfolactate. (2R)-O-Phospho-3-sulfolactate + H2O <=> (2R)-3-Sulfolactate + Orthophosphate (R05789, EC 3.1.3.71). Catalysed by 2-phosphosulfolactate phosphatase: CWM47_05175.
- 3-Aminopropanal => beta-Alanine. 3-Aminopropanal + NAD+ + H2O <=> beta-Alanine + NADH + H+ (R00904, EC 1.2.1.3). Catalysed by aldehyde dehydrogenase (NAD+): CWM47_14060.
- 8-Amino-7-(carboxyamino)nonanoate => Dethiobiotin. 8-Amino-7-(carboxyamino)nonanoate + ATP <=> Dethiobiotin + ADP + Orthophosphate (R12934, EC 6.3.3.3). Catalysed by dethiobiotin synthetase: bioD.
- Chorismate => 4-Amino-4-deoxychorismate. Chorismate + L-Glutamine <=> 4-Amino-4-deoxychorismate + L-Glutamate (R01716, EC 2.6.1.85). Catalysed by para-aminobenzoate synthetase component II: CWM47_02330; para-aminobenzoate synthetase component I: pabB (CWM47_08520).
- 4-Amino-4-deoxychorismate => 4-Aminobenzoate. 4-Amino-4-deoxychorismate <=> 4-Aminobenzoate + Pyruvate (R05553, EC 4.1.3.38). Catalysed by 4-amino-4-deoxychorismate lyase: CWM47_25240.
- Phylloquinone => Phylloquinol. Phylloquinone + NADH + H+ <=> Phylloquinol + NAD+ (R03816, EC 1.6.5.2). Catalysed by NAD(P)H dehydrogenase (quinone): CWM47_30605, CWM47_32160.
- Heme => Heme O. Heme + H2O + trans,trans-Farnesyl diphosphate <=> Heme O + Diphosphate (R07411, EC 2.5.1.141). Catalysed by heme o synthase: cyoE (CWM47_15320).
- GTP => 7,8-Dihydroneopterin 3'-triphosphate. GTP + H2O <=> 7,8-Dihydroneopterin 3'-triphosphate + Formate (R00424, EC 3.5.4.16). Catalysed by GTP cyclohydrolase IA: CWM47_02035.
- 7,8-Dihydroneopterin 3'-triphosphate => 6-Pyruvoyltetrahydropterin. 7,8-Dihydroneopterin 3'-triphosphate <=> 6-Pyruvoyltetrahydropterin + Triphosphate (R04286, EC 4.2.3.12). Catalysed by 6-pyruvoyltetrahydropterin/6-carboxytetrahydropterin synthase: CWM47_02040, CWM47_08555.
- 4-Methyl-5-(2-phosphooxyethyl)thiazole + 4-Amino-5-hydroxymethyl-2-methylpyrimidine diphosphate => Thiamin monophosphate. 4-Amino-5-hydroxymethyl-2-methylpyrimidine diphosphate + 4-Methyl-5-(2-phosphooxyethyl)thiazole <=> Diphosphate + Thiamin monophosphate (R03223, EC 2.5.1.3). Catalysed by thiamine-phosphate pyrophosphorylase: thiE.
- Menaquinone => Menaquinol. Menaquinone + H+ + NADH <=> Menaquinol + NAD+ (R02964, EC 1.6.5.2). Catalysed by NAD(P)H dehydrogenase (quinone): CWM47_30605, CWM47_32160.
- NAD+ => NADP+. ATP + NAD+ <=> ADP + NADP+ (R00104, EC 2.7.1.23). Catalysed by NAD+ kinase: CWM47_02315.
- Dihydrofolate <=> Folate. Dihydrofolate + NAD+ <=> Folate + NADH + H+ (R02235, EC 1.5.1.3). Catalysed by dihydrofolate reductase: CWM47_30065.
- Folate => Tetrahydrofolate. Tetrahydrofolate + 2 NAD+ <=> Folate + 2 NADH + 2 H+ (R00937, EC 1.5.1.3). Catalysed by dihydrofolate reductase: CWM47_30065.
- Tetrahydrofolate <=> THF-L-glutamate. ATP + Tetrahydrofolate + L-Glutamate <=> ADP + Orthophosphate + THF-L-glutamate (R00942, EC 6.3.2.17). Catalysed by dihydrofolate synthase / folylpolyglutamate synthase: CWM47_14610.
- Folate => Tetrahydrofolate. Tetrahydrofolate + 2 NADP+ <=> Folate + 2 NADPH + 2 H+ (R00940, EC 1.5.1.3). Catalysed by dihydrofolate reductase: CWM47_30065.
- Dihydrofolate <=> Folate. Dihydrofolate + NADP+ <=> Folate + NADPH + H+ (R02236, EC 1.5.1.3). Catalysed by dihydrofolate reductase: CWM47_30065.
- UDP-glucuronate <=> UDP-D-galacturonate (R01385, EC 5.1.3.6). Catalysed by UDP-glucuronate 4-epimerase: CWM47_22990.
- Thiamine => 5-(2-Hydroxyethyl)-4-methylthiazole + 4-Amino-5-hydroxymethyl-2-methylpyrimidine. Thiamine + H2O <=> 4-Amino-5-hydroxymethyl-2-methylpyrimidine + 5-(2-Hydroxyethyl)-4-methylthiazole + H+ (R02133, EC 3.5.99.2). Catalysed by thiaminase (transcriptional activator TenA): tenA (CWM47_08800).
- 4-Amino-5-hydroxymethyl-2-methylpyrimidine => 4-Amino-2-methyl-5-(phosphooxymethyl)pyrimidine. ATP + 4-Amino-5-hydroxymethyl-2-methylpyrimidine <=> ADP + 4-Amino-2-methyl-5-(phosphooxymethyl)pyrimidine (R03471, EC 2.7.1.49). Catalysed by hydroxymethylpyrimidine/phosphomethylpyrimidine kinase: thiD.
- 5-(2-Hydroxyethyl)-4-methylthiazole => 4-Methyl-5-(2-phosphooxyethyl)thiazole. ATP + 5-(2-Hydroxyethyl)-4-methylthiazole <=> ADP + 4-Methyl-5-(2-phosphooxyethyl)thiazole (R04448, EC 2.7.1.50). Catalysed by hydroxyethylthiazole kinase: CWM47_08785.
- Enzyme N6-(dihydrolipoyl)lysine <=> Enzyme N6-(lipoyl)lysine. Enzyme N6-(dihydrolipoyl)lysine + NAD+ <=> Enzyme N6-(lipoyl)lysine + NADH + H+ (R07618, EC 1.8.1.4). Catalysed by dihydrolipoyl dehydrogenase: lpdA (CWM47_15635), lpdA (CWM47_27155).
- L-Methionine => S-Adenosyl-L-methionine. Orthophosphate + Diphosphate + S-Adenosyl-L-methionine <=> ATP + L-Methionine + H2O (R00177, EC 2.5.1.6). Catalysed by S-adenosylmethionine synthetase: CWM47_09260.
- Nicotinate => Nicotinate D-ribonucleotide. Nicotinate D-ribonucleotide + Diphosphate + ADP + Orthophosphate <=> Nicotinate + 5-Phospho-alpha-D-ribose 1-diphosphate + ATP + H2O + H+ (R01724, EC 6.3.4.21). Catalysed by nicotinate phosphoribosyltransferase: CWM47_02425.
- Cob(I)alamin => Cobamide coenzyme. ATP + Cob(I)alamin <=> Triphosphate + Cobamide coenzyme (R01492, EC 2.5.1.17). Catalysed by cob(I)alamin adenosyltransferase: CWM47_29830.
- 3-(4-Hydroxyphenyl)pyruvate => Homogentisate. 3-(4-Hydroxyphenyl)pyruvate + Oxygen <=> Homogentisate + CO2 (R02521, EC 1.13.11.27). Catalysed by 4-hydroxyphenylpyruvate dioxygenase: hppD (CWM47_23435).
- L-Cysteine => [Enzyme]-S-sulfanylcysteine. [Enzyme]-cysteine + L-Cysteine <=> [Enzyme]-S-sulfanylcysteine + L-Alanine (R07460, EC 2.8.1.7). Catalysed by cysteine desulfurase: CWM47_04310, CWM47_04965.
- 7,8-Dihydrobiopterin => Tetrahydrobiopterin. Tetrahydrobiopterin + NADP+ <=> 7,8-Dihydrobiopterin + NADPH + H+ (R11765, EC 1.5.1.3). Catalysed by dihydrofolate reductase: CWM47_30065.
- THF-polyglutamate <=> THF-polyglutamate. ATP + THF-polyglutamate(n) + L-Glutamate <=> ADP + Orthophosphate + THF-polyglutamate(n+1) (R04241, EC 6.3.2.17). Catalysed by dihydrofolate synthase / folylpolyglutamate synthase: CWM47_14610.

Modules complete in this genome:
- Tetrahydrofolate biosynthesis, GTP => THF (M00126)
- Adenine ribonucleotide biosynthesis, IMP => ADP,ATP (M00049)
- Pyrimidine ribonucleotide biosynthesis, UMP => UDP/UTP,CDP/CTP (M00052)
- NAD biosynthesis, aspartate => quinolinate => NAD (M00115)
- Coenzyme A biosynthesis, pantothenate => CoA (M00120)
- Heme biosynthesis, plants and bacteria, glutamate => heme (M00121)
- Biotin biosynthesis, pimeloyl-ACP/CoA => biotin (M00123)
- Lipoic acid biosynthesis, plants and bacteria, octanoyl-ACP => dihydrolipoyl-E2/H (M00881)
- Molybdenum cofactor biosynthesis, GTP => molybdenum cofactor (M00880)
